One subsystem of AGORA2 Clostridium clostridioforme 90A7, a genome-scale metabolic model of Clostridium clostridioforme 90A7, version 2.01: 6 reactions and 22 genes.

- 3,4-Dihydroxymandelaldehyde + H+ + NADH ⇌ 3,4-Dihydroxyphenylethyleneglycol + NAD+ in the cytosol. 3, 4-Dihydroxyphenylethyleneglycol:NAD+ Oxidoreductase (EC 1.1.1.1), encoded by WP_002565815.1 or WP_002589774.1 or WP_002590078.1 or WP_002592339.1 or HMPREF1082_RS27515 or HMPREF1082_RS07560 or HMPREF1082_RS04665.
- NAD+ + Tyrosol ⇌ (4-hydroxyphenyl)acetaldehyde + H+ + NADH in the cytosol. 4-Hydroxyphenylethanol:NAD+ oxidoreductase, encoded by WP_002590642.1.
- NAD+ + Prephenate → 3-(4-hydroxyphenyl)pyruvate + CO2 + NADH in the cytosol. prephenate dehydrogenase (EC 1.3.1.12), encoded by WP_002574978.1 or HMPREF1082_RS23650.
- 2-Oxoglutarate + L-tyrosine ⇌ 3-(4-hydroxyphenyl)pyruvate + L-glutamate in the cytosol. Tyrosine Transaminase (EC 2.6.1.1, 2.6.1.5, 2.6.1.57, 2.6.1.9), encoded by (HMPREF1082_RS16020 or HMPREF1082_RS25130 or HMPREF1082_RS26110 or HMPREF1082_RS18840 or HMPREF1082_RS14195 or HMPREF1082_RS14370 or HMPREF1082_RS16880 or WP_002591545.1) or HMPREF1082_RS18840 or (unknown gene and HMPREF1082_RS18845).
- NADP+ + Prephenate → 3-(4-hydroxyphenyl)pyruvate + CO2 + NADPH in the cytosol. PrephenateNADP+ oxidoreductase(decarboxylating) (EC 1.3.1.13), encoded by WP_002574978.1 or HMPREF1082_RS23650.
- ATP + H+ + Protein tyrosine ⇌ Protein Tyrosine Phosphate + ADP in the cytosol. ATP:[protein]-L-tyrosine O-phosphotransferase (receptor-type), encoded by WP_038268807.1 or WP_038269444.1 or WP_002575933.1.

Subsystem: Tyrosine metabolism